Pathway: Biosynthesis of secondary metabolites - Arachis duranensis (part 5 of 5)
KEGG pathway adu01110
Organism: Arachis duranensis (Eukaryotes > Plants > Eudicots > Pea family)
Projected from a reference pathway through KEGG orthologs, so not all of it need apply to this organism.
Only part of this genome's gene assignments is listed here.

Further reactions
- L-Threonine <=> 2-Oxobutanoate. L-Threonine <=> 2-Oxobutanoate + Ammonia (R00996, EC 4.3.1.19). Catalysed by threonine dehydratase: 107476237.
- Daidzein <=> 2'-Hydroxydaidzein. Daidzein + [Reduced NADPH---hemoprotein reductase] + Oxygen <=> 2'-Hydroxydaidzein + [Oxidized NADPH---hemoprotein reductase] + H2O (R06606, EC 1.14.14.90). Catalysed by isoflavone/4'-methoxyisoflavone 2'-hydroxylase: 107480513, 107482081, 107482401, 107483699, 107487681, 107487702, 107487703, 107487739.
- Daidzein <=> Isoformononetin. Daidzein + S-Adenosyl-L-methionine <=> Isoformononetin + S-Adenosyl-L-homocysteine (R07724, EC 2.1.1.150). Catalysed by isoflavone-7-O-methyltransferase: 107463257, 107464082, 107486238, 107486358, 107486360, 107486373, 107486439, 107486555, 107486622, 107486623, 107486645, 107489657, 127739569, 127739570.
- Formononetin <=> Calycosin. Formononetin + [Reduced NADPH---hemoprotein reductase] + Oxygen <=> Calycosin + [Oxidized NADPH---hemoprotein reductase] + H2O (R03006, EC 1.14.14.88). Catalysed by isoflavone 3'-hydroxylase: 107482085, 107482086, 107483700.
- Pseudobaptigenin <=> 2',7-Dihydroxy-4',5'-methylenedioxyisoflavone. Pseudobaptigenin + [Reduced NADPH---hemoprotein reductase] + Oxygen <=> 2',7-Dihydroxy-4',5'-methylenedioxyisoflavone + [Oxidized NADPH---hemoprotein reductase] + H2O (R07746, EC 1.14.14.90). Catalysed by isoflavone/4'-methoxyisoflavone 2'-hydroxylase: 107480513, 107482081, 107482401, 107483699, 107487681, 107487702, 107487703, 107487739.
- 2',7-Dihydroxy-4',5'-methylenedioxyisoflavone <=> (+)-Sophorol. 2',7-Dihydroxy-4',5'-methylenedioxyisoflavone + NADPH + H+ <=> (+)-Sophorol + NADP+ (R07747, EC 1.3.1.45). Catalysed by 2'-hydroxyisoflavone reductase: 107487966.
- Abscisate <=> 8'-Hydroxyabscisate. Abscisate + [Reduced NADPH---hemoprotein reductase] + Oxygen <=> 8'-Hydroxyabscisate + [Oxidized NADPH---hemoprotein reductase] + H2O (R07202, EC 1.14.14.137). Catalysed by (+)-abscisic acid 8'-hydroxylase: 107469732, 107472024, 107475501, 107487353, 107495798, 127743947.
- Abscisate <=> Abscisic acid glucose ester. Abscisate + UDP-glucose <=> Abscisic acid glucose ester + UDP (R07575, EC 2.4.1.263). Catalysed by abscisate beta-glucosyltransferase: 107469764.
- (6E)-8-Hydroxygeraniol <=> (6E)-8-Oxogeranial. (6E)-8-Hydroxygeraniol + 2 NADP+ <=> (6E)-8-Oxogeranial + 2 NADPH + 2 H+ (R08499, EC 1.1.1.324). Catalysed by 8-hydroxygeraniol dehydrogenase: 107480985, 107487232, 107487233, 107487234, 107487235, 107487238.
- Geranyl diphosphate <=> all-trans-Nonaprenyl diphosphate. Geranyl diphosphate + 7 Isopentenyl diphosphate <=> all-trans-Nonaprenyl diphosphate + 7 Diphosphate (R09250, EC 2.5.1.84). Catalysed by all-trans-nonaprenyl-diphosphate synthase: 107459857.
- 6,7,4'-Trihydroxyflavanone <=> 2,6,7,4'-Tetrahydroxyisoflavanone. 6,7,4'-Trihydroxyflavanone + Oxygen + [Reduced NADPH---hemoprotein reductase] <=> 2,6,7,4'-Tetrahydroxyisoflavanone + H2O + [Oxidized NADPH---hemoprotein reductase] (R07715, EC 1.14.14.87). Catalysed by 2-hydroxyisoflavanone synthase: 107480672, 107480757.
- Genistein <=> Biochanin A. S-Adenosyl-L-methionine + Genistein <=> S-Adenosyl-L-homocysteine + Biochanin A (R02931, EC 2.1.1.46, 2.1.1.212). Catalysed by 2,7,4'-trihydroxyisoflavanone 4'-O-methyltransferase / isoflavone 4'-O-methyltransferase: 107480758.
- delta-Carotene <=> epsilon-Carotene (R07840, EC 5.5.1.18). Catalysed by lycopene epsilon-cyclase: 107479054.
- beta-Carotene <=> 9-cis-beta-Carotene (R10282, EC 5.2.1.14). Catalysed by beta-carotene isomerase: 107473513, 107493069.
- 9-cis-beta-Carotene <=> 9-cis-10'-Apo-beta-carotenal. 9-cis-beta-Carotene + Oxygen <=> 9-cis-10'-Apo-beta-carotenal + beta-Ionone (R10557, EC 1.13.11.68). Catalysed by 9-cis-beta-carotene 9',10'-cleaving dioxygenase: 107495106.
- 9-cis-10'-Apo-beta-carotenal <=> Carlactone. 9-cis-10'-Apo-beta-carotenal + 2 Oxygen <=> Carlactone + (2E,4E,6E)-7-Hydroxy-4-methylhepta-2,4,6-trienal (R10558, EC 1.13.11.69). Catalysed by carlactone synthase / all-trans-10'-apo-beta-carotenal 13,14-cleaving dioxygenase: 107470782.
- Links Echinenone and 3'-Hydroxyechinenone. Echinenone + 2 Reduced ferredoxin + H+ + Oxygen <=> 3'-Hydroxyechinenone + 2 Oxidized ferredoxin + H2O (R07561, EC 1.14.15.24). Catalysed by beta-carotene 3-hydroxylase: 107491106.
- Links 3'-Hydroxyechinenone and Adonixanthin. 3'-Hydroxyechinenone + 2 Reduced ferredoxin + H+ + Oxygen <=> Adonixanthin + 2 Oxidized ferredoxin + H2O (R07569, EC 1.14.15.24). Catalysed by beta-carotene 3-hydroxylase: 107491106.
- Echinenone <=> 3-Hydroxyechinenone. Echinenone + 2 Reduced ferredoxin + H+ + Oxygen <=> 3-Hydroxyechinenone + 2 Oxidized ferredoxin + H2O (R07562, EC 1.14.15.24). Catalysed by beta-carotene 3-hydroxylase: 107491106.
- 3-Hydroxyechinenone <=> Adonixanthin. 3-Hydroxyechinenone + 2 Reduced ferredoxin + H+ + Oxygen <=> Adonixanthin + 2 Oxidized ferredoxin + H2O (R07570, EC 1.14.15.24). Catalysed by beta-carotene 3-hydroxylase: 107491106.
- Violaxanthin <=> Capsorubin (R07320, EC 5.3.99.8). Catalysed by capsanthin/capsorubin synthase: 107461762, 127741079.
- Antheraxanthin <=> Capsanthin (R07321, EC 5.3.99.8). Catalysed by capsanthin/capsorubin synthase: 107461762, 127741079.
- Dihydrokaempferol <=> Taxifolin. Dihydrokaempferol + [Reduced NADPH---hemoprotein reductase] + Oxygen <=> Taxifolin + [Oxidized NADPH---hemoprotein reductase] + H2O (R03124, EC 1.14.14.82). Catalysed by flavonoid 3'-monooxygenase: 107471019.
- Dihydrokaempferol <=> Kaempferol. Dihydrokaempferol + 2-Oxoglutarate + Oxygen <=> Kaempferol + Succinate + CO2 + H2O (R03126, EC 1.14.20.6). Catalysed by flavonol synthase: 107458261, 107465302.
- Kaempferol <=> Quercetin. Kaempferol + [Reduced NADPH---hemoprotein reductase] + Oxygen <=> Quercetin + [Oxidized NADPH---hemoprotein reductase] + H2O (R06538, EC 1.14.14.82). Catalysed by flavonoid 3'-monooxygenase: 107471019.
- Kaempferol 3-O-glucoside <=> Kaempferol 3-O-beta-D-glucosyl-(1->2)-beta-D-glucoside. Kaempferol 3-O-glucoside + UDP-glucose <=> Kaempferol 3-O-beta-D-glucosyl-(1->2)-beta-D-glucoside + UDP (R06804, EC 2.4.1.239). Catalysed by flavonol-3-O-glucoside/galactoside glucosyltransferase: 107462279, 107462280, 107462283, 107462408, 107462456, 107462479, 107468214, 107478068, 107478076.
- Kaempferol 3-O-glucoside <=> Kaempferol-3-O-rutinoside. Kaempferol 3-O-glucoside + UDP-L-rhamnose <=> Kaempferol-3-O-rutinoside + UDP (R12046, EC 2.4.1.159). Catalysed by flavonol-3-O-glucoside L-rhamnosyltransferase: 107466489.
- Kaempferol-3-O-galactoside <=> Kaempferol 3-O-beta-D-glucosylgalactoside. Kaempferol-3-O-galactoside + UDP-glucose <=> Kaempferol 3-O-beta-D-glucosylgalactoside + UDP (R08128, EC 2.4.1.-). Catalysed by flavonol-3-O-glucoside/galactoside glucosyltransferase: 107462279, 107462280, 107462283, 107462408, 107462456, 107462479, 107468214, 107478068, 107478076.
- cis-3,4-Leucopelargonidin <=> Dihydrokaempferol. cis-3,4-Leucopelargonidin + 2-Oxoglutarate + Oxygen <=> Dihydrokaempferol + Succinate + CO2 + H2O (R06540, EC 1.14.20.4). Catalysed by anthocyanidin synthase: 107488173.
- cis-3,4-Leucopelargonidin <=> Afzelechin. cis-3,4-Leucopelargonidin + NADPH + H+ <=> Afzelechin + NADP+ + H2O (R06615, EC 1.17.1.3). Catalysed by leucoanthocyanidin reductase: 107491282.
- Pelargonidin <=> Pelargonidin 3-O-glucoside. Pelargonidin + UDP-glucose <=> Pelargonidin 3-O-glucoside + UDP (R06534, EC 2.4.1.115). Catalysed by anthocyanidin 3-O-glucosyltransferase: 107480473.
- Fe-coproporphyrin III <=> Coproporphyrin III. Fe-coproporphyrin III + 2 H+ <=> Coproporphyrin III + Fe2+ (R11329, EC 4.99.1.9). Catalysed by protoporphyrin/coproporphyrin ferrochelatase: 107461187, 107480150.
- Aminofructose 6-phosphate <=> Iminoerythrose 4-phosphate. Aminofructose 6-phosphate + D-Ribose 5-phosphate <=> Iminoerythrose 4-phosphate + Sedoheptulose 7-phosphate (R06590, EC 2.2.1.1). Catalysed by transketolase: 107467639, 107475512.
- Cadaverine <=> 5-Aminopentanal. Cadaverine + H2O + Oxygen <=> 5-Aminopentanal + Ammonia + Hydrogen peroxide (R06740, EC 1.4.3.21). Catalysed by primary-amine oxidase: 107462776, 107464920, 107466862, 107467072, 107467100, 107477883, 107478926, 107488823.
- AMP <=> ADP. ADP + H2O <=> AMP + Orthophosphate (R00122, EC 3.6.1.5). Catalysed by apyrase: 107489500; apyrase: 107470257, 107470258, 107471930, 107494537.
- AMP <=> ADP. ATP + AMP <=> 2 ADP (R00127, EC 2.7.4.3). Catalysed by adenylate kinase: 107463615, 107474199, 107477582, 107478433, 107489662, 107493416, 107494855; adenylate kinase: 107458046, 107473651.
- AMP <=> IMP. AMP + H2O <=> IMP + Ammonia (R00181, EC 3.5.4.6). Catalysed by AMP deaminase: 107475317, 107481107, 107484942.
- IMP <=> 1-(5'-Phosphoribosyl)-5-formamido-4-imidazolecarboxamide. IMP + H2O <=> 1-(5'-Phosphoribosyl)-5-formamido-4-imidazolecarboxamide (R01127, EC 3.5.4.10). Catalysed by phosphoribosylaminoimidazolecarboxamide formyltransferase / IMP cyclohydrolase: 107471858.
- IMP <=> Xanthosine 5'-phosphate. IMP + NAD+ + H2O <=> Xanthosine 5'-phosphate + NADH + H+ (R01130, EC 1.1.1.205). Catalysed by IMP dehydrogenase: 107475398, 107495356.
- Xanthosine 5'-phosphate <=> Xanthine. Xanthosine 5'-phosphate + Diphosphate <=> Xanthine + 5-Phospho-alpha-D-ribose 1-diphosphate (R02142, EC 2.4.2.8). Catalysed by hypoxanthine phosphoribosyltransferase: 107467839.
- Xanthosine 5'-phosphate <=> Xanthosine. Xanthosine 5'-phosphate + H2O <=> Xanthosine + Orthophosphate (R02719, EC 3.1.3.5). Catalysed by 5'/3'-nucleotidase: 107461445, 107488538.
- L-Asparagine <=> L-Aspartate. L-Asparagine + H2O <=> L-Aspartate + Ammonia (R00485, EC 3.5.1.1). Catalysed by L-asparaginase / beta-aspartyl-peptidase: 107461269, 107468931, 107470866, 107495812.
- Sulfate <=> Adenylyl sulfate. ATP + Sulfate <=> Diphosphate + Adenylyl sulfate (R00529, EC 2.7.7.4). Catalysed by 3'-phosphoadenosine 5'-phosphosulfate synthase: 107467011, 107476428, 107486548.
- L-Asparagine <=> L-Aspartate. ATP + L-Aspartate + L-Glutamine + H2O <=> AMP + Diphosphate + L-Asparagine + L-Glutamate (R00578, EC 6.3.5.4). Catalysed by asparagine synthase (glutamine-hydrolysing): 107458310, 107469101, 107473386, 107486554, 107490583.
- N-Acetylornithine <=> L-Ornithine. N-Acetylornithine + H2O <=> Acetate + L-Ornithine (R00669, EC 3.5.1.14, 3.5.1.16). Catalysed by acetylornithine deacetylase: 107473856, 107487591; aminoacylase: 107470122, 107485079.
- (S)-Lactate <=> Pyruvate. (S)-Lactate + NAD+ <=> Pyruvate + NADH + H+ (R00703, EC 1.1.1.27). Catalysed by L-lactate dehydrogenase: 107485794, 107488116.
- Ethanol <=> Acetaldehyde. Ethanol + NADP+ <=> Acetaldehyde + NADPH + H+ (R00746, EC 1.1.1.2). Catalysed by alcohol dehydrogenase (NADP+): 107475044, 107475045, 107475046, 107475049, 107475050, 107484571, 107484573, 107495087.
- Ethanol <=> Acetaldehyde. Ethanol + NAD+ <=> Acetaldehyde + NADH + H+ (R00754, EC 1.1.1.1). Catalysed by alcohol dehydrogenase: 107484901, 107489845; S-(hydroxymethyl)glutathione dehydrogenase / alcohol dehydrogenase: 107460908, 107464502, 107473932, 107476584, 107477376, 107477377, 107477379, 107477380, 107485381, 107491708, 107496714, 107496715; alcohol dehydrogenase class-P: 107460603, 107461402, 107468070, 107470395, 107474850, 107474854.
- 5-Phosphoribosylamine <=> 5-Phospho-alpha-D-ribose 1-diphosphate. 5-Phosphoribosylamine + Diphosphate + L-Glutamate <=> L-Glutamine + 5-Phospho-alpha-D-ribose 1-diphosphate + H2O (R01072, EC 2.4.2.14). Catalysed by amidophosphoribosyltransferase: 107477023.
- L-Leucine <=> 4-Methyl-2-oxopentanoate. L-Leucine + 2-Oxoglutarate <=> 4-Methyl-2-oxopentanoate + L-Glutamate (R01090, EC 2.6.1.42). Catalysed by branched-chain amino acid aminotransferase: 107461220, 107480547, 107480548, 107480597, 107487611.
- Butanoyl-CoA <=> Crotonoyl-CoA. Butanoyl-CoA + FAD <=> FADH2 + Crotonoyl-CoA (R01175, EC 1.3.3.6, 1.3.8.7). Catalysed by acyl-CoA oxidase: 107475147, 107478067, 107480518, 107485650, 107487486; acyl-CoA dehydrogenase: 107483566.
- L-Asparagine <=> 3-Cyano-L-alanine. L-Asparagine <=> 3-Cyano-L-alanine + H2O (R01267, EC 3.5.5.4, 4.2.1.65). Catalysed by beta-cyano-L-alanine hydratase/nitrilase: 107478319.
- alpha-D-Glucose <=> beta-D-Glucose (R01602, EC 5.1.3.3). Catalysed by aldose 1-epimerase: 107471199, 107471733, 107486735, 107490633.
- beta-D-Glucose <=> beta-D-Glucose 6-phosphate. ATP + beta-D-Glucose <=> ADP + beta-D-Glucose 6-phosphate (R01600, EC 2.7.1.1). Catalysed by hexokinase: 107464089, 107477301, 107478574, 107482710, 107488388, 107490326, 107493256.
- alpha-D-Glucose <=> alpha-D-Glucose 6-phosphate. ATP + alpha-D-Glucose <=> ADP + alpha-D-Glucose 6-phosphate (R01786, EC 2.7.1.1). Catalysed by hexokinase: 107464089, 107477301, 107478574, 107482710, 107488388, 107490326, 107493256.
- (S)-3-Hydroxybutanoyl-CoA <=> Acetoacetyl-CoA. (S)-3-Hydroxybutanoyl-CoA + NAD+ <=> Acetoacetyl-CoA + NADH + H+ (R01975, EC 1.1.1.35). Catalysed by enoyl-CoA hydratase/3-hydroxyacyl-CoA dehydrogenase: 107463971, 107483586, 107490282.
- 2-Hexaprenyl-3-methyl-5-hydroxy-6-methoxy-1,4-benzoquinone <=> Ubiquinone-6. 2-Hexaprenyl-3-methyl-5-hydroxy-6-methoxy-1,4-benzoquinone + S-Adenosyl-L-methionine <=> Ubiquinone-6 + S-Adenosyl-L-homocysteine (R02175, EC 2.1.1.64). Catalysed by polyprenyldihydroxybenzoate methyltransferase / 3-demethylubiquinol 3-O-methyltransferase: 107496455.
- N-Acetylornithine <=> N-Acetyl-L-glutamate 5-semialdehyde. N-Acetylornithine + 2-Oxoglutarate <=> N-Acetyl-L-glutamate 5-semialdehyde + L-Glutamate (R02283, EC 2.6.1.11). Catalysed by acetylornithine aminotransferase: 107464472.
- Cinnamaldehyde <=> Cinnamoyl-CoA. Cinnamaldehyde + CoA + NADP+ <=> Cinnamoyl-CoA + NADPH + H+ (R02506, EC 1.2.1.44). Catalysed by cinnamoyl-CoA reductase: 107459741, 107463776.
- (+)-Neomenthol <=> (-)-Menthone. (+)-Neomenthol + NADP+ <=> (-)-Menthone + NADPH + H+ (R02548, EC 1.1.1.208). Catalysed by (+)-neomenthol dehydrogenase: 107460104, 107460112, 107473152, 107473153, 107473157, 107485633.
- Prunasin <=> Mandelonitrile. Prunasin + H2O <=> Mandelonitrile + D-Glucose (R02558, EC 3.2.1.21). Catalysed by beta-glucosidase: 107461460, 107462803, 107463056, 107471459, 107476779, 107476780, 107478272, 107481490, 110272385; beta-glucosidase: 107458393, 107471616, 107471877, 107483144, 107493558, 107494462, 107496733; beta-glucosidase: 107466829, 107467282, 107482630, 107482632, 107490671.
- Long-chain acyl-CoA <=> Long-chain fatty acid. Long-chain acyl-CoA + H2O <=> Long-chain fatty acid + CoA (R09450, EC 3.1.2.2). Catalysed by acyl-coenzyme A thioesterase 1/2/4: 107472356, 107485707.
- Long-chain acyl-CoA <=> Wax ester (R09474, EC 2.3.1.20). Catalysed by diacylglycerol/phytol O-acyltransferase: 107492077, 107494694.
- Long-chain acyl-CoA <=> Long-chain alcohol. Long-chain acyl-CoA + 2 NADPH + 2 H+ <=> Long-chain alcohol + 2 NADP+ + CoA (R10104, EC 1.2.1.84). Catalysed by alcohol-forming fatty acyl-CoA reductase: 107459927, 107461784, 107461872, 107461900, 107461901, 107474801, 107475987, 107476124, 107476516, 107477636, 107477637, 107477669, 107492607, 107495292, 107495327, 127739737, 127744220, 127744242, 127744246, 127744275.
- Tropine <=> Tropinone. Tropine + NADP+ <=> Tropinone + NADPH + H+ (R02832, EC 1.1.1.206). Catalysed by tropinone reductase I: 107466459, 107476818, 107476822, 107480858, 107480863, 107480864, 107484550.
- Prunasin <=> Amygdalin. Prunasin + D-Glucose <=> Amygdalin + H2O (R02985, EC 3.2.1.21). Catalysed by beta-glucosidase: 107461460, 107462803, 107463056, 107471459, 107476779, 107476780, 107478272, 107481490, 110272385; beta-glucosidase: 107458393, 107471616, 107471877, 107483144, 107493558, 107494462, 107496733; beta-glucosidase: 107466829, 107467282, 107482630, 107482632, 107490671.
- (S)-3-Hydroxybutanoyl-CoA <=> Crotonoyl-CoA. (S)-3-Hydroxybutanoyl-CoA <=> Crotonoyl-CoA + H2O (R03026, EC 4.2.1.17). Catalysed by enoyl-CoA hydratase: 107462832; enoyl-CoA hydratase/3-hydroxyacyl-CoA dehydrogenase: 107463971, 107483586, 107490282.
- (S)-2-Methylbutanoyl-CoA <=> 2-Methylbut-2-enoyl-CoA. (S)-2-Methylbutanoyl-CoA + Acceptor <=> 2-Methylbut-2-enoyl-CoA + Reduced acceptor (R03172, EC 1.3.8.7). Catalysed by acyl-CoA dehydrogenase: 107483566.
- Links (S)-2-Methylbutanoyl-CoA and CoA. (S)-2-Methylbutanoyl-CoA + Enzyme N6-(dihydrolipoyl)lysine <=> CoA + [Dihydrolipoyllysine-residue (2-methylpropanoyl)transferase] S-(2-methylbutanoyl)dihydrolipoyllysine (R03174, EC 2.3.1.168). Catalysed by 2-oxoisovalerate dehydrogenase E2 component (dihydrolipoyl transacylase): 107463390.
- Lathosterol <=> 5alpha-Cholest-8-en-3beta-ol (R03353, EC 5.3.3.5). Catalysed by cholestenol Delta-isomerase: 107471355.
- (3Z)-Phytochromobilin <=> Biliverdin. (3Z)-Phytochromobilin + 2 Oxidized ferredoxin <=> Biliverdin + 2 Reduced ferredoxin (R03678, EC 1.3.7.4). Catalysed by phytochromobilin:ferredoxin oxidoreductase: 107496238.
- 5-Phosphoribosylamine <=> 5'-Phosphoribosylglycinamide. ATP + 5-Phosphoribosylamine + Glycine <=> ADP + Orthophosphate + 5'-Phosphoribosylglycinamide (R04144, EC 6.3.4.13). Catalysed by phosphoribosylamine---glycine ligase: 107476164.
- 5'-Phosphoribosylglycinamide <=> 5'-Phosphoribosyl-N-formylglycinamide. 10-Formyltetrahydrofolate + 5'-Phosphoribosylglycinamide <=> Tetrahydrofolate + 5'-Phosphoribosyl-N-formylglycinamide (R04325, EC 2.1.2.2). Catalysed by phosphoribosylglycinamide formyltransferase: 107490811, 107494306.
- 5'-Phosphoribosyl-N-formylglycinamide <=> 2-(Formamido)-N1-(5'-phosphoribosyl)acetamidine. ATP + 5'-Phosphoribosyl-N-formylglycinamide + L-Glutamine + H2O <=> ADP + Orthophosphate + 2-(Formamido)-N1-(5'-phosphoribosyl)acetamidine + L-Glutamate (R04463, EC 6.3.5.3). Catalysed by phosphoribosylformylglycinamidine synthase: 107462586.
- 2-(Formamido)-N1-(5'-phosphoribosyl)acetamidine <=> Aminoimidazole ribotide. ATP + 2-(Formamido)-N1-(5'-phosphoribosyl)acetamidine <=> ADP + Orthophosphate + Aminoimidazole ribotide (R04208, EC 6.3.3.1). Catalysed by phosphoribosylformylglycinamidine cyclo-ligase: 107480220.
- 1-(5-Phospho-D-ribosyl)-5-amino-4-imidazolecarboxylate <=> Aminoimidazole ribotide. 1-(5-Phospho-D-ribosyl)-5-amino-4-imidazolecarboxylate <=> Aminoimidazole ribotide + CO2 (R04209, EC 4.1.1.21). Catalysed by phosphoribosylaminoimidazole carboxylase: 107465696.
- 1-(5-Phospho-D-ribosyl)-5-amino-4-imidazolecarboxylate <=> 1-(5'-Phosphoribosyl)-5-amino-4-(N-succinocarboxamide)-imidazole. ATP + 1-(5-Phospho-D-ribosyl)-5-amino-4-imidazolecarboxylate + L-Aspartate <=> ADP + Orthophosphate + 1-(5'-Phosphoribosyl)-5-amino-4-(N-succinocarboxamide)-imidazole (R04591, EC 6.3.2.6). Catalysed by phosphoribosylaminoimidazole-succinocarboxamide synthase: 107460939, 107471509, 107496901.
- 1-(5'-Phosphoribosyl)-5-amino-4-(N-succinocarboxamide)-imidazole <=> 1-(5'-Phosphoribosyl)-5-amino-4-imidazolecarboxamide. 1-(5'-Phosphoribosyl)-5-amino-4-(N-succinocarboxamide)-imidazole <=> Fumarate + 1-(5'-Phosphoribosyl)-5-amino-4-imidazolecarboxamide (R04559, EC 4.3.2.2). Catalysed by adenylosuccinate lyase: 107457734, 107458881.
- 1-(5'-Phosphoribosyl)-5-amino-4-imidazolecarboxamide <=> 1-(5'-Phosphoribosyl)-5-formamido-4-imidazolecarboxamide. 10-Formyltetrahydrofolate + 1-(5'-Phosphoribosyl)-5-amino-4-imidazolecarboxamide <=> Tetrahydrofolate + 1-(5'-Phosphoribosyl)-5-formamido-4-imidazolecarboxamide (R04560, EC 2.1.2.3). Catalysed by phosphoribosylaminoimidazolecarboxamide formyltransferase / IMP cyclohydrolase: 107471858.
- (2S,3S)-3-Hydroxy-2-methylbutanoyl-CoA <=> 2-Methylbut-2-enoyl-CoA. (2S,3S)-3-Hydroxy-2-methylbutanoyl-CoA <=> 2-Methylbut-2-enoyl-CoA + H2O (R04204, EC 4.2.1.17). Catalysed by enoyl-CoA hydratase: 107462832.
- (-)-Jasmonic acid <=> Methyl jasmonate. S-Adenosyl-L-methionine + (-)-Jasmonic acid <=> S-Adenosyl-L-homocysteine + Methyl jasmonate (R05759, EC 2.1.1.141). Catalysed by jasmonate O-methyltransferase: 107495997.
- Divinyl chlorophyllide a <=> Chlorophyllide. Divinyl chlorophyllide a + NADPH + H+ <=> Chlorophyllide + NADP+ (R06272, EC 1.3.1.75). Catalysed by divinyl chlorophyllide a 8-vinyl-reductase: 107471190.
- Chlorophyllide <=> Protochlorophyllide. Chlorophyllide + NADP+ <=> Protochlorophyllide + NADPH + H+ (R03845, EC 1.3.1.33). Catalysed by protochlorophyllide reductase: 107462599, 107478376.
- Protochlorophyllide <=> Divinylprotochlorophyllide. Divinylprotochlorophyllide + NADPH + H+ <=> Protochlorophyllide + NADP+ (R06896, EC 1.3.1.75). Catalysed by divinyl chlorophyllide a 8-vinyl-reductase: 107471190.
- Chlorophyllide <=> Chlorophyll a. Chlorophyll a + H2O <=> Chlorophyllide + Phytol (R05618, EC 3.1.1.14). Catalysed by chlorophyllase: 107463645, 107493176.
- Chlorophyll a <=> Pheophytin a. Chlorophyll a + 2 H+ <=> Pheophytin a + Magnesium cation (R08584, EC 4.99.1.10). Catalysed by magnesium dechelatase: 107460607, 107488169, 107489309.
- Chlorophyllide <=> Chlorophyll a. Chlorophyllide + Phytyl diphosphate <=> Chlorophyll a + Diphosphate (R06284, EC 2.5.1.62). Catalysed by chlorophyll/bacteriochlorophyll a synthase: 107475314, 107484985, 110277958.
- Chlorophyllide <=> 7(1)-Hydroxychlorophyllide a. Chlorophyllide + Oxygen + NADPH + H+ <=> 7(1)-Hydroxychlorophyllide a + H2O + NADP+ (R08203, EC 1.14.13.122). Catalysed by chlorophyllide a oxygenase: 107459116.
- 7(1)-Hydroxychlorophyllide a <=> Chlorophyllide b. 7(1)-Hydroxychlorophyllide a + Oxygen + NADPH + H+ <=> Chlorophyllide b + 2 H2O + NADP+ (R08204, EC 1.14.13.122). Catalysed by chlorophyllide a oxygenase: 107459116.
- Chlorophyllide b <=> Chlorophyll b. Chlorophyllide b + Phytyl diphosphate <=> Chlorophyll b + Diphosphate (R09067, EC 2.5.1.62). Catalysed by chlorophyll/bacteriochlorophyll a synthase: 107475314, 107484985, 110277958.
- Chlorophyll b <=> 7(1)-Hydroxychlorophyll a. 7(1)-Hydroxychlorophyll a + NAD+ <=> Chlorophyll b + NADH + H+ (R09069, EC 1.1.1.294). Catalysed by chlorophyll(ide) b reductase: 107462812, 107490270.
- 7(1)-Hydroxychlorophyll a <=> Chlorophyll a. 7(1)-Hydroxychlorophyll a + 2 Reduced ferredoxin + 2 H+ <=> Chlorophyll a + 2 Oxidized ferredoxin + H2O (R09071, EC 1.17.7.2). Catalysed by 7-hydroxymethyl chlorophyll a reductase: 107474464.
- Chlorophyll b <=> 7(1)-Hydroxychlorophyll a. 7(1)-Hydroxychlorophyll a + NADP+ <=> Chlorophyll b + NADPH + H+ (R09070, EC 1.1.1.294). Catalysed by chlorophyll(ide) b reductase: 107462812, 107490270.
- Chlorophyllide b <=> Chlorophyll b. Chlorophyll b + H2O <=> Chlorophyllide b + Phytol (R09068, EC 3.1.1.14). Catalysed by chlorophyllase: 107463645, 107493176.
- 7(1)-Hydroxychlorophyllide a <=> Chlorophyllide b. 7(1)-Hydroxychlorophyllide a + NAD+ <=> Chlorophyllide b + NADH + H+ (R08914, EC 1.1.1.294). Catalysed by chlorophyll(ide) b reductase: 107462812, 107490270.
- 7(1)-Hydroxychlorophyllide a <=> Chlorophyllide b. 7(1)-Hydroxychlorophyllide a + NADP+ <=> Chlorophyllide b + NADPH + H+ (R08915, EC 1.1.1.294). Catalysed by chlorophyll(ide) b reductase: 107462812, 107490270.
- Chlorophyllide <=> Pheophorbide a. Chlorophyllide + 2 H+ <=> Pheophorbide a + Magnesium cation (R09033, EC 4.99.1.10). Catalysed by magnesium dechelatase: 107460607, 107488169, 107489309.
- Pheophorbide a <=> Red chlorophyll catabolite. Pheophorbide a + 2 Reduced ferredoxin + 2 H+ + Oxygen <=> Red chlorophyll catabolite + 2 Oxidized ferredoxin (R08921, EC 1.14.15.17). Catalysed by pheophorbide a oxygenase: 107476453.
- Bacteriochlorophyllide a <=> Geranylgeranyl bacteriochlorophyllide a. Geranylgeranyl diphosphate + Bacteriochlorophyllide a <=> Geranylgeranyl bacteriochlorophyllide a + Diphosphate (R11514, EC 2.5.1.133). Catalysed by chlorophyll/bacteriochlorophyll a synthase: 107475314, 107484985, 110277958.
- Divinyl chlorophyllide a <=> Divinylprotochlorophyllide. Divinyl chlorophyllide a + NADP+ <=> Divinylprotochlorophyllide + NADPH + H+ (R06286, EC 1.3.1.33). Catalysed by protochlorophyllide reductase: 107462599, 107478376.
- (-)-Epiafzelechin <=> Pelargonidin. (-)-Epiafzelechin + 2 NADP+ <=> Pelargonidin + 2 NADPH + H+ (R06541, EC 1.3.1.77). Catalysed by anthocyanidin reductase: 107480609.
- (-)-Epicatechin <=> Cyanidin. (-)-Epicatechin + 2 NADP+ <=> Cyanidin + 2 NADPH + H+ (R06542, EC 1.3.1.77). Catalysed by anthocyanidin reductase: 107480609.
- Cyanidin <=> Leucocyanidin. Cyanidin + Succinate + CO2 + 2 H2O <=> Leucocyanidin + 2-Oxoglutarate + Oxygen + H+ (R05036, EC 1.14.20.4). Catalysed by anthocyanidin synthase: 107488173.
- Leucocyanidin <=> Taxifolin. Leucocyanidin + NADP+ <=> Taxifolin + NADPH + H+ (R03636, EC 1.1.1.219). Catalysed by bifunctional dihydroflavonol 4-reductase/flavanone 4-reductase: 107495990.
- Leucocyanidin <=> Taxifolin. Leucocyanidin + 2-Oxoglutarate + Oxygen <=> Taxifolin + Succinate + CO2 + H2O (R05723, EC 1.14.20.4). Catalysed by anthocyanidin synthase: 107488173.
- Leucocyanidin <=> (+)-Catechin. Leucocyanidin + NADPH + H+ <=> (+)-Catechin + NADP+ + H2O (R06532, EC 1.17.1.3). Catalysed by leucoanthocyanidin reductase: 107491282.
- Cyanidin <=> Cyanidin 3-O-glucoside. Cyanidin + UDP-glucose <=> Cyanidin 3-O-glucoside + UDP (R06535, EC 2.4.1.115). Catalysed by anthocyanidin 3-O-glucosyltransferase: 107480473.
- (-)-Epigallocatechin <=> Delphinidin. (-)-Epigallocatechin + 2 NADP+ <=> Delphinidin + 2 NADPH + H+ (R06543, EC 1.3.1.77). Catalysed by anthocyanidin reductase: 107480609.
- Delphinidin <=> Leucodelphinidin. Delphinidin + Succinate + CO2 + 2 H2O <=> Leucodelphinidin + 2-Oxoglutarate + Oxygen + H+ (R05037, EC 1.14.20.4). Catalysed by anthocyanidin synthase: 107488173.
- Leucodelphinidin <=> Dihydromyricetin. Leucodelphinidin + NADP+ <=> Dihydromyricetin + NADPH + H+ (R05038, EC 1.1.1.219). Catalysed by bifunctional dihydroflavonol 4-reductase/flavanone 4-reductase: 107495990.
- Leucodelphinidin <=> (+)-Gallocatechin. Leucodelphinidin + NADPH + H+ <=> (+)-Gallocatechin + NADP+ + H2O (R06533, EC 1.17.1.3). Catalysed by leucoanthocyanidin reductase: 107491282.
- Delphinidin <=> Delphinidin 3-O-glucoside. Delphinidin + UDP-glucose <=> Delphinidin 3-O-glucoside + UDP (R06536, EC 2.4.1.115). Catalysed by anthocyanidin 3-O-glucosyltransferase: 107480473.
- Lathosterol <=> 7-Dehydrocholesterol. Lathosterol + 2 Ferrocytochrome b5 + Oxygen + 2 H+ <=> 7-Dehydrocholesterol + 2 Ferricytochrome b5 + 2 H2O (R07215, EC 1.14.19.20). Catalysed by Delta7-sterol 5-desaturase: 107471510, 107486912.
- 1,7-Dimethylxanthine <=> 1,7-Dimethyluric acid. 1,7-Dimethylxanthine + Oxygen + H2O <=> 1,7-Dimethyluric acid + Hydrogen peroxide (R07977, EC 1.17.3.2). Catalysed by xanthine dehydrogenase/oxidase: 107461425.
- Primary fluorescent chlorophyll catabolite <=> Red chlorophyll catabolite. Primary fluorescent chlorophyll catabolite + 2 Oxidized ferredoxin <=> Red chlorophyll catabolite + 2 Reduced ferredoxin + 2 H+ (R09032, EC 1.3.7.12). Catalysed by red chlorophyll catabolite reductase: 107496225.
- Long-chain aldehyde <=> Alkane. Long-chain aldehyde <=> Alkane + CO (R09466, EC 4.1.99.5). Catalysed by aldehyde decarbonylase: 107472613, 107472630, 107494920.
- (2E,6E)-Farnesol <=> trans,trans-Farnesyl phosphate. (2E,6E)-Farnesol + CTP <=> trans,trans-Farnesyl phosphate + CDP (R09849, EC 2.7.1.216). Catalysed by farnesol kinase: 107473329.
- (+)-Secoisolariciresinol <=> (-)-Lariciresinol. (+)-Secoisolariciresinol + NADP+ <=> (-)-Lariciresinol + NADPH + H+ (R10228, EC 1.23.1.4). Catalysed by pinoresinol/lariciresinol reductase: 107475254, 107479134, 107487050, 107487131, 107487132, 127745668.
- (-)-Lariciresinol <=> (-)-Pinoresinol. (-)-Lariciresinol + NADP+ <=> (-)-Pinoresinol + NADPH + H+ (R10227, EC 1.23.1.3). Catalysed by pinoresinol/lariciresinol reductase: 107475254, 107479134, 107487050, 107487131, 107487132, 127745668.
- (2E,6E)-Farnesol <=> 2-trans,6-trans-Farnesal. (2E,6E)-Farnesol + NAD+ <=> 2-trans,6-trans-Farnesal + NADH + H+ (R10412, EC 1.1.1.354). Catalysed by NAD+-dependent farnesol dehydrogenase: 107460435.
- Very-long-chain (3R)-3-hydroxyacyl-CoA <=> Very-long-chain 3-oxoacyl-CoA. Very-long-chain (3R)-3-hydroxyacyl-CoA + NADP+ <=> Very-long-chain 3-oxoacyl-CoA + NADPH + H+ (R10826, EC 1.1.1.330). Catalysed by 17beta-estradiol 17-dehydrogenase / very-long-chain 3-oxoacyl-CoA reductase: 107468982, 107469002, 107469012, 107481602.
- Very-long-chain (3R)-3-hydroxyacyl-CoA <=> Very-long-chain trans-2,3-dehydroacyl-CoA. Very-long-chain (3R)-3-hydroxyacyl-CoA <=> Very-long-chain trans-2,3-dehydroacyl-CoA + H2O (R10827, EC 4.2.1.134). Catalysed by very-long-chain (3R)-3-hydroxyacyl-CoA dehydratase: 107476878, 107487258.
- Very-long-chain trans-2,3-dehydroacyl-CoA <=> Very-long-chain acyl-CoA. Very-long-chain acyl-CoA + NADP+ <=> Very-long-chain trans-2,3-dehydroacyl-CoA + NADPH + H+ (R10828, EC 1.3.1.93). Catalysed by very-long-chain enoyl-CoA reductase: 107496735.
- Bacteriochlorophyll a <=> Geranylgeranyl bacteriochlorophyllide a. Bacteriochlorophyll a + 3 NADP+ <=> Geranylgeranyl bacteriochlorophyllide a + 3 NADPH + 3 H+ (R11226, EC 1.3.1.111). Catalysed by geranylgeranyl diphosphate/geranylgeranyl-bacteriochlorophyllide a reductase: 107468034, 107492652, 107496713.
- Dihydro-4-coumaroyl-CoA <=> Phloretin. Dihydro-4-coumaroyl-CoA + 3 Malonyl-CoA <=> Phloretin + 4 CoA + 3 CO2 (R12117, EC 2.3.1.74). Catalysed by chalcone synthase: 107466501, 107477342, 107482389, 107483282, 107483283, 107483284, 107483286, 107483290, 107483324, 107483325, 107483326, 107483328, 107483331, 107483332, 107483333, 107483335, 107483336, 107483337, 107483339, 107483344, 107488455, 107488457, 107494609, 127746490.
- Phloretin <=> Phlorizin. UDP-glucose + Phloretin <=> UDP + Phlorizin (R12088, EC 2.4.1.357). Catalysed by phlorizin synthase: 107491529.
- 9-Hydroxy-12-oxo-10(E),15(Z)-octadecadienoic acid <=> 9-Hydroxy-12-oxo-15(Z)-octadecenoic acid. 9-Hydroxy-12-oxo-10(E),15(Z)-octadecadienoic acid + NADPH + H+ <=> 9-Hydroxy-12-oxo-15(Z)-octadecenoic acid + NADP+ (R12141, EC 1.3.1.-). Catalysed by chloroplastic oxoene reductase: 107477588.
- Links (11R)-Carlactonoic acid and (11R)-Methyl carlactonoate. (11R)-Carlactonoic acid + S-Adenosyl-L-methionine <=> (11R)-Methyl carlactonoate + S-Adenosyl-L-homocysteine (R13561, EC 2.1.1.-). Catalysed by carlactonoate methyltransferase: 107489437.
- UDP-glucose <=> D-Glucose 1-phosphate. UDP-glucose + H2O <=> UMP + D-Glucose 1-phosphate (R00287, EC 3.6.1.9). Catalysed by ectonucleotide pyrophosphatase/phosphodiesterase family member 1/3: 107479282, 107490102.
- UDP-glucose <=> D-Glucose 1-phosphate. UTP + D-Glucose 1-phosphate <=> Diphosphate + UDP-glucose (R00289, EC 2.7.7.64, 2.7.7.9). Catalysed by UTP--glucose-1-phosphate uridylyltransferase: 107466531, 107481004; UDP-sugar pyrophosphorylase: 107460668.
- UDP-glucose <=> Amylose. UDP-glucose + Amylose <=> UDP + Amylose (R00292, EC 2.4.1.242). Catalysed by granule-bound starch synthase: 107465914, 107473063.
- D-Fructose <=> D-Fructose 6-phosphate. ATP + D-Fructose <=> ADP + D-Fructose 6-phosphate (R00760, EC 2.7.1.1, 2.7.1.4). Catalysed by hexokinase: 107464089, 107477301, 107478574, 107482710, 107488388, 107490326, 107493256; fructokinase: 107457884, 107461466, 107466060, 107466918, 107477135, 107485471, 107491225.
- UDP-glucose <=> Sucrose 6'-phosphate. UDP-glucose + D-Fructose 6-phosphate <=> UDP + Sucrose 6'-phosphate (R00766, EC 2.4.1.14). Catalysed by sucrose-phosphate synthase: 107461295, 107482790.
- Sucrose 6'-phosphate <=> Sucrose. Sucrose 6'-phosphate + H2O <=> Sucrose + Orthophosphate (R00805, EC 3.1.3.24). Catalysed by sucrose-6-phosphatase: 107470592, 107476034.
- Sucrose <=> D-Fructose. Sucrose + H2O <=> D-Fructose + D-Glucose (R00801, EC 3.2.1.20, 3.2.1.26). Catalysed by alpha-glucosidase: 107483260, 107483710; beta-fructofuranosidase: 107461545, 107464475, 107464531, 107476186, 107477561, 107487035, 107488214, 107494002.
- Sucrose <=> UDP-glucose. UDP-glucose + D-Fructose <=> UDP + Sucrose (R00806, EC 2.4.1.13). Catalysed by sucrose synthase: 107479418, 107481015, 107490724, 107492465, 107496082.
- UDP-glucose <=> alpha,alpha'-Trehalose 6-phosphate. UDP-glucose + alpha-D-Glucose 6-phosphate <=> UDP + alpha,alpha'-Trehalose 6-phosphate (R02737, EC 2.4.1.15). Catalysed by trehalose 6-phosphate synthase/phosphatase: 107459705, 107459739, 107467382, 107478017, 107481307, 107481444, 107482140, 107488763, 107491381.
- alpha,alpha'-Trehalose 6-phosphate <=> alpha,alpha-Trehalose. alpha,alpha'-Trehalose 6-phosphate + H2O <=> alpha,alpha-Trehalose + Orthophosphate (R02778, EC 3.1.3.12). Catalysed by trehalose 6-phosphate phosphatase: 107459108, 107460571, 107460850, 107463364, 107469164, 107480515, 107488215, 107495597; trehalose 6-phosphate synthase/phosphatase: 107459705, 107459739, 107467382, 107478017, 107481307, 107481444, 107482140, 107488763, 107491381.
- Links UDP-glucose and UDP-6-sulfoquinovose. UDP-glucose + Sulfite <=> UDP-6-sulfoquinovose + H2O (R05775, EC 3.13.1.1). Catalysed by UDP-sulfoquinovose synthase: 107474363.
- (S)-3-Methyl-2-oxopentanoic acid + Enzyme N6-(lipoyl)lysine <=> [Dihydrolipoyllysine-residue (2-methylpropanoyl)transferase] S-(2-methylbutanoyl)dihydrolipoyllysine + CO2 (R04225, EC 1.2.4.4). Catalysed by 2-oxoisovalerate dehydrogenase E1 component subunit alpha: 107458860, 107470471; 2-oxoisovalerate dehydrogenase E1 component subunit beta: 107475051, 107490415.
- Prephytoene diphosphate <=> all-trans-Phytoene + Diphosphate (R07270, EC 2.5.1.32). Catalysed by 15-cis-phytoene synthase: 107458042, 107482777, 107496515.
- Episterol + 2 Ferrocytochrome b5 + Oxygen + 2 H+ <=> 5,7,24(28)-Ergostatrienol + 2 Ferricytochrome b5 + 2 H2O (R07505). Catalysed by Delta7-sterol 5-desaturase: 107471510, 107486912.
- Enzyme N6-(dihydrolipoyl)lysine + NAD+ <=> Enzyme N6-(lipoyl)lysine + NADH + H+ (R07618, EC 1.8.1.4). Catalysed by dihydrolipoyl dehydrogenase: 107462497, 107463020.

Other genes on the map
- 107465035: LOW QUALITY PROTEIN: pyruvate, phosphate dikinase, chloroplastic-like [K01006; EC 2.7.9.1]
- 107465112: pyruvate, phosphate dikinase, chloroplastic [K01006; EC 2.7.9.1]
- 107468273: pyruvate decarboxylase 1 [K01568; EC 4.1.1.1]
- 107475323: pyruvate decarboxylase 2 [K01568; EC 4.1.1.1]
- 107484990: pyruvate decarboxylase 2 [K01568; EC 4.1.1.1]
- 107474978: N-carbamoylputrescine amidase [K12251; EC 3.5.1.53]
- 107469690: PHYB activation tagged suppressor 1 [K15639; EC 1.14.-.-]
- 107495587: LOW QUALITY PROTEIN: cytochrome P450 711A1 [K20771; EC 1.14.-.-]
- 107459585: gamma-glutamyl peptidase 3 [K22314; EC 3.4.19.16]
- 107468739: gamma-glutamyl peptidase 5 [K22314; EC 3.4.19.16]
- 107480452: gamma-glutamyl peptidase 5 [K22314; EC 3.4.19.16]

Modules complete in this genome
- Lysine biosynthesis, DAP aminotransferase pathway, aspartate => lysine (M00527)
- Tocopherol/tocotorienol biosynthesis, homogentisate + phytyl/geranylgeranyl-PP => tocopherol/tocotorienol (M00112)
- Jasmonic acid biosynthesis (M00113)
- Valine/isoleucine biosynthesis, pyruvate => valine / 2-oxobutanoate => isoleucine (M00019)
- Cysteine biosynthesis, serine => cysteine (M00021)
- Shikimate pathway, phosphoenolpyruvate + erythrose-4P => chorismate (M00022)
- Tryptophan biosynthesis, chorismate => tryptophan (M00023)
- Riboflavin biosynthesis, plants and bacteria, GTP => riboflavin/FMN/FAD (M00125)
- Ethylene biosynthesis, methionine => ethylene (M00368)
- C10-C20 isoprenoid biosynthesis, bacteria (M00364)
- C10-C20 isoprenoid biosynthesis, plants (M00366)
- Histidine biosynthesis, PRPP => histidine (M00026)
- Tyrosine biosynthesis, chorismate => arogenate => tyrosine (M00040)
- Flavanone biosynthesis, phenylalanine => naringenin (M00137)
- Flavonoid biosynthesis, naringenin => pelargonidin (M00138)
- Monolignol biosynthesis, phenylalanine/tyrosine => monolignol (M00039)
- Castasterone biosynthesis, plants, campesterol => castasterone (M00371)
- Glyoxylate cycle (M00012)
- Abscisic acid biosynthesis, plants, 9'-cis-neoxanthin/9-cis-violaxanthin => abscisic acid (M00372)
- Ascorbate biosynthesis, plants, fructose-6P => ascorbate (M00114)
- Threonine biosynthesis, aspartate => homoserine => threonine (M00018)
- Heme biosynthesis, plants and bacteria, glutamate => heme (M00121)
- C5 isoprenoid biosynthesis, mevalonate pathway (M00095)
- C5 isoprenoid biosynthesis, non-mevalonate pathway (M00096)
- Lycopene biosynthesis, geranylgeranyl-PP => lycopene (M00097)
- Photorespiration (M00532)
- Leucine biosynthesis, 2-oxoisovalerate => 2-oxoisocaproate (M00432)
- Phenylalanine biosynthesis, chorismate => arogenate => phenylalanine (M00910)
- Gibberellin A12 biosynthesis, plants, GAPP => GA12 (M00927)
- Flavanone biosynthesis, p-coumaroyl-CoA => liquiritigenin (M00940)
- Phytosterol biosynthesis, squalene 2,3-epoxide => campesterol/sitosterol (M00917)
- Phylloquinone biosynthesis, chorismate (+ phytyl-PP) => phylloquinol (M00932)
- Plastoquinone biosynthesis, homogentisate + solanesyl-PP => plastoquinol (M00933)
- Isoflavone biosynthesis, liquiritigenin/naringenin => daidzein/genistein (M00941)
- Pterocarpan biosynthesis, daidzein => medicarpin (M00942)
- Gibberellin A4/A1 biosynthesis, plants, GA12/GA53 => GA4/GA1 (M00928)
- Lutein biosynthesis, plants, lycopene => lutein (M01040)
- Xanthophyll cycle (M01046)
- Zeaxanthin biosynthesis, lycopene => beta-carotene => zeaxanthin (M01045)
